Path2Models BMID000000141112: Fatty acid biosynthesis
Organism: Pyrobaculum islandicum (strain DSM 4184 / JCM 9189)
9 reactions and 2 genes.
The model assigns no subsystems; reactions are grouped by the KEGG pathway of their KEGG reaction, so a group may be only a fragment of its pathway. Arrows are two-way because the pipeline did not curate directions.

1. R07763, EC 1.1.1.100
   H(+) + 3-Oxostearoyl-[acp] + NADPH <-> 3-Hydroxyoctadecanoyl-[acp] + NADP(+)  (intracellular)
   Genes: PISL_RS05600 [Pisl_1089]

2. (3R)-3-Hydroxypalmitoyl-[acyl-carrier-protein]:NADP+ oxidoreductase, EC 1.1.1.100, 2.3.1.85, 2.3.1.86
   H(+) + 3-oxopalmitoyl-[acyl-carrier protein] + NADPH <-> (3R)-3-Hydroxypalmitoyl-[acyl-carrier protein] + NADP(+)  (intracellular)
   Genes: PISL_RS05600 [Pisl_1089]

3. (3R)-3-Hydroxytetradecanoyl-[acyl-carrier-protein]:NADP+ oxidoreductase, EC 1.1.1.100, 2.3.1.85, 2.3.1.86
   H(+) + 3-Oxotetradecanoyl-[acp] + NADPH <-> (3R)-3-Hydroxytetradecanoyl-[acyl-carrier protein] + NADP(+)  (intracellular)
   Genes: PISL_RS05600 [Pisl_1089]

4. (3R)-3-Hydroxydodecanoyl-[acyl-carrier-protein]:NADP+ oxidoreductase, EC 1.1.1.100, 2.3.1.85, 2.3.1.86
   H(+) + 3-Oxododecanoyl-[acp] + NADPH <-> (R)-3-Hydroxydodecanoyl-[acp] + NADP(+)  (intracellular)
   Genes: PISL_RS05600 [Pisl_1089]

5. (3R)-3-Hydroxydecanoyl-[acyl-carrier-protein]:NADP+ oxidoreductase, EC 1.1.1.100, 2.3.1.85, 2.3.1.86
   H(+) + 3-Oxodecanoyl-[acp] + NADPH <-> (3R)-3-Hydroxydecanoyl-[acyl-carrier protein] + NADP(+)  (intracellular)
   Genes: PISL_RS05600 [Pisl_1089]

6. (3R)-3-Hydroxyoctanoyl-[acyl-carrier-protein]:NADP+ oxidoreductase, EC 1.1.1.100, 2.3.1.85, 2.3.1.86
   H(+) + 3-Oxooctanoyl-[acp] + NADPH <-> (3R)-3-Hydroxyoctanoyl-[acyl-carrier protein] + NADP(+)  (intracellular)
   Genes: PISL_RS05600 [Pisl_1089]

7. (3R)-3-Hydroxyhexanoyl-[acyl-carrier-protein]:NADP+ oxidoreductase, EC 1.1.1.100, 2.3.1.85, 2.3.1.86
   H(+) + 3-Oxohexanoyl-[acp] + NADPH <-> (R)-3-Hydroxyhexanoyl-[acp] + NADP(+)  (intracellular)
   Genes: PISL_RS05600 [Pisl_1089]

8. (3R)-3-Hydroxybutanoyl-[acyl-carrier protein]:NADP+ oxidoreductase, EC 1.1.1.100, 2.3.1.85, 2.3.1.86
   H(+) + acetoacetyl-[acyl-carrier protein] + NADPH <-> NADP(+) + (3R)-3-Hydroxybutanoyl-[acyl-carrier protein]  (intracellular)
   Genes: PISL_RS05600 [Pisl_1089]

9. Palmitate:CoA ligase (AMP-forming), EC 6.2.1.12, 6.2.1.3
   diphosphate(3-) + AMP + palmitoyl-CoA <-> palmitate + CoA + ATP  (intracellular)
   Genes: PISL_RS07360 [Pisl_1435]

Genes: PISL_RS05600, PISL_RS07360